Fatty acid biosynthesis in Gardnerella vaginalis
Subsystem of 2702.442 (emmamglass/bacterialvaginosis_interactions), a genome-scale metabolic model of Gardnerella vaginalis. It holds 33 reactions and 5 genes.
The model file names no subsystems; reactions are grouped by the subsystem or pathway that their identifiers have in BiGG, VMH, KEGG or MetaCyc, so a group may be only a fragment of its pathway.
Identifiers like gvg:HMPREF0421_21228 are KEGG genes, often of other species, which seem to stand in for this genome's matching genes.

- D-3-Hydroxydodecanoyl-[acp] + NADP ⇌ 3-oxododecanoyl-acp + NADPH in the cytosol. 3-Oxo-Dodecanoyl-[Acyl-Carrier Protein] Reductase (EC 1.1.1.100, 2.3.1.85, 2.3.1.86), encoded by gvg:HMPREF0421_21228.
- Decanoyl-ACP + Malonyl-acyl-carrierprotein- ⇌ CO2 + 3-oxododecanoyl-acp + ACP in the cytosol. 3-oxo-dodecanoyl-[acyl-carrier protein] synthase (EC 2.3.1.179, 2.3.1.180, 2.3.1.41), encoded by gvg:HMPREF0421_21228.
- Myristoyl-ACP + Malonyl-acyl-carrierprotein- ⇌ 3-oxohexadecanoyl-acp + ACP + CO2 in the cytosol. 3-oxoacyl-[acyl-carrier-protein] synthase (EC 2.3.1.179, 2.3.1.180, 2.3.1.41), encoded by gvg:HMPREF0421_21228.
- R-3-hydroxypalmitoyl-acyl-carrierprotein- + NADP + 2 H+ ⇌ NADPH + 3-oxohexadecanoyl-acp in the cytosol. (3R)-3-Hydroxypalmitoyl-[acyl-carrier-protein]:NADP+ oxidoreductase (EC 1.1.1.100, 2.3.1.85, 2.3.1.86), encoded by gvg:HMPREF0421_21228.
- Acetyl-ACP + Malonyl-acyl-carrierprotein- ⇌ Acetoacetyl-ACP + CO2 + ACP in the cytosol. Acetoacetyl-[Acyl-Carrier Protein] Synthase (EC 2.3.1.179, 2.3.1.180, 2.3.1.41), encoded by gvg:HMPREF0421_21228.
- (R)-3-Hydroxybutanoyl-[acyl-carrier protein] + NADP ⇌ NADPH + Acetoacetyl-ACP in the cytosol. (3R)-3-Hydroxybutanoyl-[acyl-carrier protein]:NADP+ oxidoreductase (EC 1.1.1.100, 2.3.1.85, 2.3.1.86), encoded by gvg:HMPREF0421_21228.
- hexadecanoyl-acp + H+ + Malonyl-acyl-carrierprotein- ⇌ 3-Oxostearoyl-[acp] + CO2 + ACP in the cytosol. 3-Oxoacyl-[Acyl-Carrier-Protein] Synthase Homolog (EC 2.3.1.-, 2.3.1.179, 2.3.1.41), encoded by gvg:HMPREF0421_21228.
- Dodecanoyl-ACP + Malonyl-acyl-carrierprotein- ⇌ CO2 + 3-oxotetradecanoyl-acp + ACP in the cytosol. Beta-Ketoacyl-Acp Synthetase (EC 2.3.1.179, 2.3.1.180, 2.3.1.41), encoded by gvg:HMPREF0421_21228.
- HMA + NADP ⇌ 3-oxotetradecanoyl-acp + NADPH in the cytosol. 3-Oxo-Meristoyl-[Acyl-Carrier Protein] Reductase (EC 1.1.1.100, 2.3.1.85, 2.3.1.86), encoded by gvg:HMPREF0421_21228.
- Malonyl-CoA + H+ + ACP ⇌ CoA + Malonyl-acyl-carrierprotein- in the cytosol. FabD (EC 2.3.1.39, 2.3.1.85, 2.3.1.86), encoded by gvg:HMPREF0421_21228.
- Octanoyl-ACP + Malonyl-acyl-carrierprotein- ⇌ 3-oxodecanoyl-acp + CO2 + ACP in the cytosol. 3-oxo-decanoyl-[acyl-carrier protein] synthase (EC 2.3.1.179, 2.3.1.180, 2.3.1.41), encoded by gvg:HMPREF0421_21228.
- (R)-3-Hydroxydecanoyl-[acyl-carrier protein] + NADP ⇌ NADPH + H+ + 3-oxodecanoyl-acp in the cytosol. (3R)-3-Hydroxydecanoyl-[acyl-carrier-protein]:NADP+ oxidoreductase (EC 1.1.1.100, 2.3.1.85, 2.3.1.86), encoded by gvg:HMPREF0421_21228.
- Acetyl-CoA + ACP ⇌ CoA + Acetyl-ACP in the cytosol. 3-oxoacyl-[acyl-carrier-protein] synthase III, beta-ketoacyl-ACP synthase III / 3-ketoacyl-acyl carrier protein synthase III (KAS III) (EC 2.3.1.179, 2.3.1.180, 2.3.1.38), encoded by gvg:HMPREF0421_21228.
- Butyryl-ACP + Malonyl-acyl-carrierprotein- ⇌ 3-Oxohexanoyl-[acp] + CO2 + ACP in the cytosol. 3-oxo-hexanoyl-[acyl-carrier protein] synthase (EC 2.3.1.179, 2.3.1.180, 2.3.1.41), encoded by gvg:HMPREF0421_21228.
- NADP + D-3-Hydroxyhexanoyl-[acp] ⇌ NADPH + 3-Oxohexanoyl-[acp] in the cytosol. 3-Hydroxyhexanoyl-[Acyl-Carrier Protein] Reductase (EC 1.1.1.100, 2.3.1.85, 2.3.1.86), encoded by gvg:HMPREF0421_21228.
- H+ + Hexanoyl-ACP + Malonyl-acyl-carrierprotein- ⇌ CO2 + 3-oxooctanoyl-acp + ACP in the cytosol. 3-oxo-octanoyl-[acyl-carrier protein] synthase (EC 2.3.1.179, 2.3.1.180, 2.3.1.41), encoded by gvg:HMPREF0421_21228.
- (R)-3-Hydroxyoctanoyl-[acyl-carrier protein] + NADP ⇌ 3-oxooctanoyl-acp + NADPH + H+ in the cytosol. (3R)-3-Hydroxyoctanoyl-[acyl-carrier-protein]:NADP+ oxidoreductase (EC 1.1.1.100, 2.3.1.85, 2.3.1.86), encoded by gvg:HMPREF0421_21228.
- Dodecanoyl-ACP + NAD ⇌ (2E)-Dodecenoyl-[acp] + NADH + 2 H+ in the cytosol. Trans Dodec-2-Enoyl-[Acp] Reductase (EC 1.3.1.9, 2.3.1.86), encoded by gvg:HMPREF0421_21228.
- D-3-Hydroxydodecanoyl-[acp] ⇌ H2O + (2E)-Dodecenoyl-[acp] in the cytosol. Fatty-Acid Synthase (EC 2.3.1.85, 2.3.1.86, 4.2.1.58), encoded by gvg:HMPREF0421_21228.
- Decanoyl-ACP + NAD ⇌ (2E)-Decenoyl-[acp] + NADH + 2 H+ in the cytosol. 2enoyl-acp reductase (c10:0) (EC 1.3.1.9, 2.3.1.86), encoded by gvg:HMPREF0421_21228.
- (R)-3-Hydroxydecanoyl-[acyl-carrier protein] ⇌ H2O + H+ + (2E)-Decenoyl-[acp] in the cytosol. Fatty-Acid Synthase (EC 2.3.1.85, 2.3.1.86, 4.2.1.58), encoded by gvg:HMPREF0421_21228.
- (R)-3-Hydroxyoctanoyl-[acyl-carrier protein] ⇌ (2E)-Octenoyl-[acp] + H2O in the cytosol. Fatty-Acid Synthase (EC 2.3.1.85, 2.3.1.86, 4.2.1.58), encoded by gvg:HMPREF0421_21228.
- Octanoyl-ACP + NAD ⇌ NADH + H+ + (2E)-Octenoyl-[acp] in the cytosol. Trans Oct-2-Enoyl-[Acp] Reductase (EC 1.3.1.9, 2.3.1.86), encoded by gvg:HMPREF0421_21228.
- HMA ⇌ (2E)-Tetradecenoyl-[acp] + H2O in the cytosol. Fatty-Acid Synthase (EC 2.3.1.85, 2.3.1.86, 4.2.1.59), encoded by gvg:HMPREF0421_21228.
- NAD + Myristoyl-ACP ⇌ NADH + 2 H+ + (2E)-Tetradecenoyl-[acp] in the cytosol. C-acyltransferase(decarboxylating, oxoacyl- and enoyl-reducing) (EC 1.3.1.9, 2.3.1.86), encoded by gvg:HMPREF0421_21228.
- NAD + hexadecanoyl-acp ⇌ (2E)-Hexadecenoyl-[acp] + NADH + H+ in the cytosol. 2enoyl-acp reductase (c16:0) (EC 1.3.1.9, 2.3.1.86), encoded by gvg:HMPREF0421_21228.
- 2 H+ + R-3-hydroxypalmitoyl-acyl-carrierprotein- ⇌ H2O + (2E)-Hexadecenoyl-[acp] in the cytosol. Fatty-Acid Synthase (EC 2.3.1.85, 2.3.1.86, 4.2.1.61), encoded by gvg:HMPREF0421_21228.
- Hexanoyl-ACP + NAD ⇌ (2E)-Hexenoyl-[acp] + NADH + H+ in the cytosol. Trans Hex-2-Enoyl-[Acp]-Reductase (EC 1.3.1.9, 2.3.1.86), encoded by gvg:HMPREF0421_21228.
- D-3-Hydroxyhexanoyl-[acp] ⇌ H2O + (2E)-Hexenoyl-[acp] in the cytosol. Fatty-Acid Synthase (EC 2.3.1.85, 2.3.1.86, 4.2.1.58), encoded by gvg:HMPREF0421_21228.
- Butyryl-ACP + NAD ⇌ But-2-enoyl-[acyl-carrier protein] + NADH + 2 H+ in the cytosol. 2enoyl-acp reductase (c4:0) (EC 1.3.1.9, 2.3.1.86), encoded by gvg:HMPREF0421_21228.
- (R)-3-Hydroxybutanoyl-[acyl-carrier protein] ⇌ H2O + But-2-enoyl-[acyl-carrier protein] in the cytosol. Crotonoyl-[Acyl-Carrier-Protein] Hydratase (EC 4.2.1.58), encoded by gvg:HMPREF0421_21228.
- ATP + Acetyl-CoA + H2CO3 → ADP + Phosphate + H+ + Malonyl-CoA in the cytosol. ACCOACr (EC 6.4.1.2), encoded by gvg:HMPREF0421_21230.
- Palmitate + ATP + CoA → Palmitoyl-CoA + PPi + AMP + H+ in the cytosol. Acyl-Coenzyme A Ligase (EC 6.2.1.3), encoded by gvh:HMPREF9231_0834 or gvh:HMPREF9231_0620 or gvg:HMPREF0421_20805.